A KEGG organism pathway
Organism: Pajaroellobacter abortibovis (Prokaryotes > Bacteria > Myxococcota > Pajaroellobacter)
Derived from the reference map by orthology, which does not show that the pathway is active here.

## Reaction sequence 1
(1) Glycerone phosphate <=> D-Glyceraldehyde 3-phosphate. D-Glyceraldehyde 3-phosphate <=> Glycerone phosphate (R01015, EC 5.3.1.1). Catalysed by triosephosphate isomerase (TIM): BCY86_01740.
(2) D-Glyceraldehyde 3-phosphate <=> 3-Phospho-D-glyceroyl phosphate. D-Glyceraldehyde 3-phosphate + Orthophosphate + NAD+ <=> 3-Phospho-D-glyceroyl phosphate + NADH + H+ (R01061, EC 1.2.1.12). Catalysed by glyceraldehyde 3-phosphate dehydrogenase (phosphorylating): BCY86_01750.
(3) 3-Phospho-D-glyceroyl phosphate <=> 3-Phospho-D-glycerate. ATP + 3-Phospho-D-glycerate <=> ADP + 3-Phospho-D-glyceroyl phosphate (R01512, EC 2.7.2.3). Catalysed by phosphoglycerate kinase: BCY86_01745.
(4) 3-Phospho-D-glycerate <=> 2-Phospho-D-glycerate. 2-Phospho-D-glycerate <=> 3-Phospho-D-glycerate (R01518, EC 5.4.2.12). Catalysed by 2,3-bisphosphoglycerate-independent phosphoglycerate mutase: BCY86_08810.
(5) 2-Phospho-D-glycerate <=> Phosphoenolpyruvate. 2-Phospho-D-glycerate <=> Phosphoenolpyruvate + H2O (R00658, EC 4.2.1.11). Catalysed by enolase 1/2/3: BCY86_03215.
(6) Phosphoenolpyruvate => Pyruvate. ATP + Pyruvate <=> ADP + Phosphoenolpyruvate (R00200, EC 2.7.1.40). Catalysed by pyruvate kinase: BCY86_01280.

## Reaction sequence 2
(1) beta-D-Glucose 6-phosphate => D-Glucono-1,5-lactone 6-phosphate. beta-D-Glucose 6-phosphate + NADP+ <=> D-Glucono-1,5-lactone 6-phosphate + NADPH + H+ (R02736, EC 1.1.1.363, 1.1.1.49). Catalysed by glucose-6-phosphate 1-dehydrogenase: BCY86_04835. Alternatively: beta-D-Glucose 6-phosphate + NAD+ <=> D-Glucono-1,5-lactone 6-phosphate + NADH + H+ (R10907, EC 1.1.1.363). Catalysed by glucose-6-phosphate 1-dehydrogenase: BCY86_04835.
(2) D-Glucono-1,5-lactone 6-phosphate => 6-Phospho-D-gluconate. D-Glucono-1,5-lactone 6-phosphate + H2O <=> 6-Phospho-D-gluconate (R02035, EC 3.1.1.31). Catalysed by 6-phosphogluconolactonase: BCY86_04825.
(3) 6-Phospho-D-gluconate => D-Ribulose 5-phosphate. 6-Phospho-D-gluconate + NADP+ <=> D-Ribulose 5-phosphate + CO2 + NADPH + H+ (R01528, EC 1.1.1.44). Catalysed by 6-phosphogluconate dehydrogenase: BCY86_04840. Alternatively: 6-Phospho-D-gluconate + NAD+ <=> D-Ribulose 5-phosphate + CO2 + NADH + H+ (R10221, EC 1.1.1.343). Catalysed by 6-phosphogluconate dehydrogenase: BCY86_04840.

## Reaction sequence 3 (genes listed for only part of it)
(1) D-Fructose 6-phosphate + D-Glyceraldehyde 3-phosphate <=> D-Erythrose 4-phosphate + D-Xylulose 5-phosphate (R01067, EC 2.2.1.1). Catalysed by transketolase: BCY86_04820.
(2) D-Erythrose 4-phosphate + D-Fructose 6-phosphate <=> Sedoheptulose 7-phosphate + D-Glyceraldehyde 3-phosphate. Sedoheptulose 7-phosphate + D-Glyceraldehyde 3-phosphate <=> D-Erythrose 4-phosphate + D-Fructose 6-phosphate (R08575, EC 2.2.1.2). Catalysed by transaldolase: BCY86_07960.
(3) Sedoheptulose 7-phosphate + D-Glyceraldehyde 3-phosphate <=> D-Ribose 5-phosphate + D-Xylulose 5-phosphate (R01641, EC 2.2.1.1). Catalysed by transketolase: BCY86_04820.
(4) D-Xylulose 5-phosphate <=> D-Ribulose 5-phosphate. D-Ribulose 5-phosphate <=> D-Xylulose 5-phosphate (R01529, EC 5.1.3.1). Catalysed by ribulose-phosphate 3-epimerase: BCY86_00140.
(5) D-Ribulose 5-phosphate <=> D-Ribose 5-phosphate. Reaction R01056. No gene is listed for this step.

## Reaction sequence 4
(1) Oxaloacetate + Acetyl-CoA <=> Citrate. Citrate + CoA <=> Acetyl-CoA + H2O + Oxaloacetate (R00351, EC 2.3.3.1). Catalysed by citrate synthase: BCY86_00515.
(2) Citrate => Isocitrate. Citrate <=> cis-Aconitate + H2O (R01325, EC 4.2.1.3). Catalysed by aconitate hydratase: BCY86_03640. Then: Isocitrate <=> cis-Aconitate + H2O (R01900, EC 4.2.1.3). Catalysed by aconitate hydratase: BCY86_03640. Alternatively: Citrate <=> Isocitrate (R01324, EC 4.2.1.3). Catalysed by aconitate hydratase: BCY86_03640.
(3) Isocitrate <=> 2-Oxoglutarate. Isocitrate + NAD+ <=> 2-Oxoglutarate + CO2 + NADH + H+ (R00709, EC 1.1.1.41). Catalysed by isocitrate dehydrogenase (NAD+): BCY86_01030.

## Reaction sequence 5 (genes listed for only part of it)
(1) CO2 + D-Ribulose 1,5-bisphosphate => 3-Phospho-D-glycerate. Reaction R00024. No gene is listed for this step.
(2) 3-Phospho-D-glycerate <=> 3-Phospho-D-glyceroyl phosphate. Reaction R01512 (BCY86_01745), as in step 3 of reaction sequence 1.
(3) 3-Phospho-D-glyceroyl phosphate <=> D-Glyceraldehyde 3-phosphate. Reaction R01061 (BCY86_01750), as in step 2 of reaction sequence 1.
(4) D-Glyceraldehyde 3-phosphate <=> Glycerone phosphate. Reaction R01015 (BCY86_01740), as in step 1 of reaction sequence 1.
(5) D-Glyceraldehyde 3-phosphate + Glycerone phosphate <=> D-Fructose 1,6-bisphosphate. D-Fructose 1,6-bisphosphate <=> Glycerone phosphate + D-Glyceraldehyde 3-phosphate (R01068, EC 4.1.2.13). Catalysed by fructose-bisphosphate aldolase, class I: BCY86_08490.
(6) D-Fructose 1,6-bisphosphate => D-Fructose 6-phosphate. D-Fructose 1,6-bisphosphate + H2O <=> D-Fructose 6-phosphate + Orthophosphate (R00762, EC 3.1.3.11). Catalysed by fructose-1,6-bisphosphatase I: BCY86_08485.
(7) D-Fructose 6-phosphate + D-Glyceraldehyde 3-phosphate <=> D-Erythrose 4-phosphate + D-Xylulose 5-phosphate. Reaction R01067 (BCY86_04820), as in step 1 of reaction sequence 3.
(8) D-Erythrose 4-phosphate + Glycerone phosphate => Sedoheptulose 1,7-bisphosphate. Sedoheptulose 1,7-bisphosphate <=> Glycerone phosphate + D-Erythrose 4-phosphate (R01829, EC 4.1.2.13). Catalysed by fructose-bisphosphate aldolase, class I: BCY86_08490.
(9) From the product of step 7: D-Erythrose 4-phosphate + D-Fructose 6-phosphate <=> Sedoheptulose 7-phosphate + D-Glyceraldehyde 3-phosphate. Reaction R08575 (BCY86_07960), as in step 2 of reaction sequence 3.
(10) From the product of step 8: Sedoheptulose 1,7-bisphosphate => Sedoheptulose 7-phosphate. Reaction R01845. No gene is listed for this step.
(11) Sedoheptulose 7-phosphate + D-Glyceraldehyde 3-phosphate <=> D-Ribose 5-phosphate + D-Xylulose 5-phosphate. Reaction R01641 (BCY86_04820), as in step 3 of reaction sequence 3.
(12) D-Ribose 5-phosphate <=> D-Ribulose 5-phosphate. Reaction R01056. No gene is listed for this step.
(13) From the product of step 11: D-Xylulose 5-phosphate <=> D-Ribulose 5-phosphate. Reaction R01529 (BCY86_00140), as in step 4 of reaction sequence 3.
(14) D-Ribulose 5-phosphate => D-Ribulose 1,5-bisphosphate. Reaction R01523. No gene is listed for this step.

## Reaction sequence 6 (genes listed for only part of it)
(1) alpha-D-Glucose => alpha-D-Glucose 6-phosphate. ATP + alpha-D-Glucose <=> ADP + alpha-D-Glucose 6-phosphate (R01786, EC 2.7.1.2). Catalysed by glucokinase: BCY86_04815.
(2) alpha-D-Glucose 6-phosphate <=> D-Fructose 6-phosphate (R13199, EC 5.3.1.9). Catalysed by glucose-6-phosphate isomerase: BCY86_04290.
(3) D-Fructose 6-phosphate => D-Fructose 1,6-bisphosphate. Reaction R00756 or R05805. No gene is listed for this step.
(4) D-Fructose 1,6-bisphosphate <=> Glycerone phosphate + D-Glyceraldehyde 3-phosphate. Reaction R01068 (BCY86_08490), as in step 5 of reaction sequence 5.
(5) Glycerone phosphate <=> D-Glyceraldehyde 3-phosphate. Reaction R01015 (BCY86_01740), as in step 1 of reaction sequence 1.
(6) D-Glyceraldehyde 3-phosphate <=> 3-Phospho-D-glyceroyl phosphate. Reaction R01061 (BCY86_01750), as in step 2 of reaction sequence 1.
(7) 3-Phospho-D-glyceroyl phosphate <=> 3-Phospho-D-glycerate. Reaction R01512 (BCY86_01745), as in step 3 of reaction sequence 1.
(8) 3-Phospho-D-glycerate <=> 2-Phospho-D-glycerate. Reaction R01518 (BCY86_08810), as in step 4 of reaction sequence 1.
(9) 2-Phospho-D-glycerate <=> Phosphoenolpyruvate. Reaction R00658 (BCY86_03215), as in step 5 of reaction sequence 1.
(10) Phosphoenolpyruvate => Pyruvate. Reaction R00200 (BCY86_01280), as in step 6 of reaction sequence 1.

## Reaction sequence 7 (genes listed for only part of it)
(1) Acetyl-CoA + Oxaloacetate <=> Citrate. Reaction R00351 (BCY86_00515), as in step 1 of reaction sequence 4.
(2) Citrate => Isocitrate. Reaction R01325 (BCY86_03640), as in step 2 of reaction sequence 4. Then: Reaction R01900 (BCY86_03640), as in step 2 of reaction sequence 4. Alternatively: Reaction R01324 (BCY86_03640), as in step 2 of reaction sequence 4.
(3) Isocitrate <=> 2-Oxoglutarate. Reaction R00709 (BCY86_01030), as in step 3 of reaction sequence 4.
(4) 2-Oxoglutarate + Enzyme N6-(lipoyl)lysine => [Dihydrolipoyllysine-residue succinyltransferase] S-succinyldihydrolipoyllysine. 2-Oxoglutarate + Thiamin diphosphate <=> 3-Carboxy-1-hydroxypropyl-ThPP + CO2 (R00621, EC 1.2.4.2). Catalysed by 2-oxoglutarate dehydrogenase E1 component: BCY86_03950. Then: 3-Carboxy-1-hydroxypropyl-ThPP + Enzyme N6-(lipoyl)lysine <=> [Dihydrolipoyllysine-residue succinyltransferase] S-succinyldihydrolipoyllysine + Thiamin diphosphate (R03316, EC 1.2.4.2). Catalysed by 2-oxoglutarate dehydrogenase E1 component: BCY86_03950. Alternatively: 2-Oxoglutarate + Enzyme N6-(lipoyl)lysine <=> [Dihydrolipoyllysine-residue succinyltransferase] S-succinyldihydrolipoyllysine + CO2 (R01700, EC 1.2.4.2). Catalysed by 2-oxoglutarate dehydrogenase E1 component: BCY86_03950.
(5) [Dihydrolipoyllysine-residue succinyltransferase] S-succinyldihydrolipoyllysine => Succinyl-CoA + Enzyme N6-(dihydrolipoyl)lysine. Reaction R02570. No gene is listed for this step.
(6) Enzyme N6-(dihydrolipoyl)lysine => Enzyme N6-(lipoyl)lysine. Enzyme N6-(dihydrolipoyl)lysine + NAD+ <=> Enzyme N6-(lipoyl)lysine + NADH + H+ (R07618, EC 1.8.1.4). Catalysed by dihydrolipoyl dehydrogenase: BCY86_01935.
(7) Succinyl-CoA <=> Succinate. ATP + Succinate + CoA <=> ADP + Orthophosphate + Succinyl-CoA (R00405, EC 6.2.1.5). Catalysed by succinyl-CoA synthetase alpha subunit: BCY86_05985; succinyl-CoA synthetase beta subunit: BCY86_05990.
(8) Succinate <=> Fumarate. Quinone + Succinate <=> Hydroquinone + Fumarate (R02164, EC 1.3.5.1). Catalysed by succinate dehydrogenase flavoprotein subunit: BCY86_08520; succinate dehydrogenase iron-sulfur subunit: BCY86_08525; succinate dehydrogenase cytochrome b subunit: BCY86_09010.
(9) Fumarate <=> (S)-Malate. (S)-Malate <=> Fumarate + H2O (R01082, EC 4.2.1.2). Catalysed by fumarate hydratase, class II: BCY86_03020.
(10) (S)-Malate <=> Oxaloacetate. (S)-Malate + NAD+ <=> Oxaloacetate + NADH + H+ (R00342, EC 1.1.1.37). Catalysed by malate dehydrogenase: BCY86_05995.

## Reaction sequence 8 (genes listed for only part of it)
(1) Glycine + Lipoylprotein => [Protein]-S8-aminomethyldihydrolipoyllysine + CO2. Reaction R03425. No gene is listed for this step.
(2) [Protein]-S8-aminomethyldihydrolipoyllysine + Tetrahydrofolate <=> Dihydrolipoylprotein + 5,10-Methylenetetrahydrofolate + Ammonia (R04125, EC 2.1.2.10). Catalysed by glycine cleavage system T protein (aminomethyltransferase): BCY86_02170.
(3) Dihydrolipoylprotein => Lipoylprotein. Dihydrolipoylprotein + NAD+ <=> Lipoylprotein + NADH + H+ (R03815, EC 1.8.1.4). Catalysed by dihydrolipoyl dehydrogenase: BCY86_01935.
(4) From the substrate of step 2: Glycine + Tetrahydrofolate => Ammonia + 5,10-Methylenetetrahydrofolate. Glycine + Tetrahydrofolate + NAD+ <=> 5,10-Methylenetetrahydrofolate + Ammonia + CO2 + NADH + H+ (R01221, EC 1.4.1.27). Catalysed by dihydrolipoyl dehydrogenase: BCY86_01935; glycine cleavage system T protein (aminomethyltransferase): BCY86_02170.

## Reaction sequence 9 (genes listed for only part of it)
(1) 3-Phospho-D-glycerate => 3-Phosphonooxypyruvate. 3-Phospho-D-glycerate + NAD+ <=> 3-Phosphonooxypyruvate + NADH + H+ (R01513, EC 1.1.1.95). Catalysed by D-3-phosphoglycerate dehydrogenase / 2-oxoglutarate reductase: BCY86_01485.
(2) 3-Phosphonooxypyruvate => O-Phospho-L-serine. O-Phospho-L-serine + 2-Oxoglutarate <=> 3-Phosphonooxypyruvate + L-Glutamate (R04173, EC 2.6.1.52). Catalysed by phosphoserine aminotransferase: BCY86_05820.
(3) O-Phospho-L-serine => L-Serine. Reaction R00582. No gene is listed for this step.

## Further reactions
- Acetyl-CoA => Malonyl-CoA. ATP + Acetyl-CoA + HCO3- <=> ADP + Orthophosphate + Malonyl-CoA (R00742, EC 6.4.1.2). Catalysed by acetyl-CoA carboxylase, biotin carboxylase subunit: BCY86_04555; acetyl-CoA carboxylase carboxyl transferase subunit alpha: BCY86_05585; acetyl-CoA carboxylase carboxyl transferase subunit beta: BCY86_05770; acetyl-CoA carboxylase biotin carboxyl carrier protein: BCY86_04560.
- Crotonoyl-CoA <=> (S)-3-Hydroxybutanoyl-CoA. (S)-3-Hydroxybutanoyl-CoA <=> Crotonoyl-CoA + H2O (R03026, EC 4.2.1.150). Catalysed by short-chain-enoyl-CoA hydratase: BCY86_07895.
- Glycine => L-Serine. 5,10-Methylenetetrahydrofolate + Glycine + H2O <=> Tetrahydrofolate + L-Serine (R00945, EC 2.1.2.1). Catalysed by glycine hydroxymethyltransferase: glyA (BCY86_03535).
- (S)-Malate <=> Pyruvate. (S)-Malate + NAD+ <=> Pyruvate + CO2 + NADH + H+ (R00214, EC 1.1.1.38). Catalysed by malate dehydrogenase (oxaloacetate-decarboxylating): BCY86_03415.
- 10-Formyltetrahydrofolate => 5,10-Methenyltetrahydrofolate. 5,10-Methenyltetrahydrofolate + H2O <=> 10-Formyltetrahydrofolate + H+ (R01655, EC 3.5.4.9). Catalysed by methylenetetrahydrofolate dehydrogenase (NADP+) / methenyltetrahydrofolate cyclohydrolase: BCY86_02320.
- 5,10-Methenyltetrahydrofolate => 5,10-Methylenetetrahydrofolate. 5,10-Methylenetetrahydrofolate + NADP+ <=> 5,10-Methenyltetrahydrofolate + NADPH (R01220, EC 1.5.1.5). Catalysed by methylenetetrahydrofolate dehydrogenase (NADP+) / methenyltetrahydrofolate cyclohydrolase: BCY86_02320.
- D-Ribose 5-phosphate <=> 5-Phospho-alpha-D-ribose 1-diphosphate. ATP + D-Ribose 5-phosphate <=> AMP + 5-Phospho-alpha-D-ribose 1-diphosphate (R01049, EC 2.7.6.1). Catalysed by ribose-phosphate pyrophosphokinase: BCY86_06190.
- (Z)-But-2-ene-1,2,3-tricarboxylate <=> (2S,3R)-3-Hydroxybutane-1,2,3-tricarboxylate. (2S,3R)-3-Hydroxybutane-1,2,3-tricarboxylate <=> (Z)-But-2-ene-1,2,3-tricarboxylate + H2O (R04425, EC 4.2.1.99). Catalysed by aconitate hydratase A / 2-methylisocitrate dehydratase: BCY86_03640.
- Pyruvate => Acetyl-CoA. Pyruvate + CoA + NAD+ <=> Acetyl-CoA + CO2 + NADH + H+ (R00209, EC 1.2.1.104). Catalysed by pyruvate dehydrogenase E1 component subunit alpha: BCY86_04385; pyruvate dehydrogenase E1 component subunit beta: BCY86_04380; dihydrolipoyl dehydrogenase: BCY86_01935; pyruvate dehydrogenase E2 component (dihydrolipoyllysine-residue acetyltransferase): BCY86_02225, BCY86_04375.
- 2-Oxoglutarate => Succinyl-CoA. 2-Oxoglutarate + CoA + NAD+ <=> Succinyl-CoA + CO2 + NADH + H+ (R08549, EC 1.2.1.105). Catalysed by 2-oxoglutarate dehydrogenase E1 component: BCY86_03950; dihydrolipoyl dehydrogenase: BCY86_01935.
- alpha-D-Glucose 6-phosphate <=> beta-D-Fructose 6-phosphate (R02740, EC 5.3.1.9). Catalysed by glucose-6-phosphate isomerase: BCY86_04290.

Name of this pathway: Carbon metabolism - Pajaroellobacter abortibovis
KEGG pathway pabo01200
Class: Pathway map

## Modules complete in this genome
- Citrate cycle, first carbon oxidation, oxaloacetate => 2-oxoglutarate (M00010)
- Glycolysis, core module involving three-carbon compounds (M00002)
- PRPP biosynthesis, ribose-5P => PRPP (M00005)
- Pentose phosphate pathway, oxidative phase, glucose-6P => ribulose-5P (M00006)
- Pentose phosphate pathway, non-oxidative phase, fructose-6P => ribose-5P (M00007)
- Pyruvate oxidation, pyruvate => acetyl-CoA (M00307)
